ecModel (SysBioChalmers/EnzymeConstrained_humanModels): Nucleotide metabolism (part 1 of 2)
Organism: Homo sapiens
439 reactions and 142 genes.

- ATP [mitochondria] + H2O [mitochondria] + 6.6934e-07 prot_Q9BY32 [extracellular] -> AMP [mitochondria] + H+ [mitochondria] + PPi [mitochondria]. (No1), encoded by ITPA.
- ADP + H2O + 3.5935e-06 prot_P49961 -> AMP + H+ + Pi in the extracellular. (No1), encoded by ENTPD1.
- ATP [cytosol] + thymidine [cytosol] + 9.8503e-07 prot_P04183 [extracellular] -> ADP [cytosol] + dTMP [cytosol] + H+ [cytosol]. (No1), encoded by TK1.
- H2O + UTP + 2.6864e-06 prot_P49961 -> H+ + Pi + UDP in the extracellular. (No1), encoded by ENTPD1.
- adenosine + ATP -> pmet_HMR_4083 in the mitochondria. (arm), encoded by ADK or DCK.
- 0.00055556 prot_P55263 [extracellular] + pmet_HMR_4083 [mitochondria] -> ADP [mitochondria] + AMP [mitochondria] + H+ [mitochondria]. (No1), encoded by ADK.
- 0.00069444 prot_P27707 [extracellular] + pmet_HMR_4083 [mitochondria] -> ADP [mitochondria] + AMP [mitochondria] + H+ [mitochondria]. (No2), encoded by DCK.
- GTP + H2O -> pmet_HMR_4136 in the extracellular. (arm), encoded by DNM2 or DNM1L or EEF1A2 or DNM1 or ENTPD1 or EFL1 or EEF1A1 or GFM2 or EEF2 or GFM1 or CANT1 or TUFM or ENTPD5 or ENTPD4 or ENTPD6.
- pmet_HMR_4136 + 0.00015873 prot_P50570 -> GDP + H+ + Pi in the extracellular. (No1), encoded by DNM2.
- pmet_HMR_4136 + 0.00015873 prot_O00429 -> GDP + H+ + Pi in the extracellular. (No2), encoded by DNM1L.
- pmet_HMR_4136 + 0.00015873 prot_Q05639 -> GDP + H+ + Pi in the extracellular. (No3), encoded by EEF1A2.
- pmet_HMR_4136 + 0.00015873 prot_Q05193 -> GDP + H+ + Pi in the extracellular. (No4), encoded by DNM1.
- 3.4336e-06 prot_P49961 + pmet_HMR_4136 -> GDP + H+ + Pi in the extracellular. (No5), encoded by ENTPD1.
- pmet_HMR_4136 + 0.00015873 prot_Q7Z2Z2 -> GDP + H+ + Pi in the extracellular. (No6), encoded by EFL1.
- pmet_HMR_4136 + 0.00015873 prot_P68104 -> GDP + H+ + Pi in the extracellular. (No7), encoded by EEF1A1.
- pmet_HMR_4136 + 0.00015873 prot_Q969S9 -> GDP + H+ + Pi in the extracellular. (No8), encoded by GFM2.
- pmet_HMR_4136 + 0.00015873 prot_P13639 -> GDP + H+ + Pi in the extracellular. (No9), encoded by EEF2.
- pmet_HMR_4136 + 0.00015873 prot_Q96RP9 -> GDP + H+ + Pi in the extracellular. (No10), encoded by GFM1.
- 1.1671e-06 prot_Q8WVQ1 + pmet_HMR_4136 -> GDP + H+ + Pi in the extracellular. (No11), encoded by CANT1.
- pmet_HMR_4136 + 0.00015873 prot_P49411 -> GDP + H+ + Pi in the extracellular. (No12), encoded by TUFM.
- 7.2527e-08 prot_O75356 + pmet_HMR_4136 -> GDP + H+ + Pi in the extracellular. (No13), encoded by ENTPD5.
- 1.1671e-06 prot_Q9Y227 + pmet_HMR_4136 -> GDP + H+ + Pi in the extracellular. (No14), encoded by ENTPD4.
- 1.1671e-06 prot_O75354 + pmet_HMR_4136 -> GDP + H+ + Pi in the extracellular. (No15), encoded by ENTPD6.
- ATP + cytidine -> pmet_HMR_4180 in the cytosol. (arm), encoded by UCK1 or UCK2 or UCKL1.
- 8.6806e-05 prot_Q9HA47 [extracellular] + pmet_HMR_4180 [cytosol] -> ADP [cytosol] + CMP [cytosol] + H+ [cytosol]. (No1), encoded by UCK1.
- 8.6806e-05 prot_Q9BZX2 [extracellular] + pmet_HMR_4180 [cytosol] -> ADP [cytosol] + CMP [cytosol] + H+ [cytosol]. (No2), encoded by UCK2.
- 8.6806e-05 prot_Q9NWZ5 [extracellular] + pmet_HMR_4180 [cytosol] -> ADP [cytosol] + CMP [cytosol] + H+ [cytosol]. (No3), encoded by UCKL1.
- ATP + H+ + sulfate -> pmet_HMR_4185 in the cytosol. (arm), encoded by PAPSS1 or PAPSS2.
- pmet_HMR_4185 [cytosol] + 6.3131e-05 prot_O43252 [extracellular] -> adenylyl sulfate [cytosol] + PPi [cytosol]. (No1), encoded by PAPSS1.
- adenylyl sulfate + ATP -> pmet_HMR_4186 in the cytosol. (arm), encoded by PAPSS1 or PAPSS2.
- 6.3131e-05 prot_O43252 [extracellular] + pmet_HMR_4186 [cytosol] -> ADP [cytosol] + H+ [cytosol] + PAPS [cytosol]. (No1), encoded by PAPSS1.
- 6.3131e-05 prot_O95340 [extracellular] + pmet_HMR_4186 [cytosol] -> ADP [cytosol] + H+ [cytosol] + PAPS [cytosol]. (No2), encoded by PAPSS2.
- pmet_HMR_4185 [cytosol] + 6.3131e-05 prot_O95340 [extracellular] -> adenylyl sulfate [cytosol] + PPi [cytosol]. (No2), encoded by PAPSS2.
- H2O + IDP -> pmet_HMR_4342 in the extracellular. (arm), encoded by ENTPD1 or CANT1 or ENTPD5 or ENTPD4 or ENTPD6.
- 3.4766e-06 prot_P49961 + pmet_HMR_4342 -> H+ + IMP + Pi in the extracellular. (No1), encoded by ENTPD1.
- 1.1671e-06 prot_Q8WVQ1 + pmet_HMR_4342 -> H+ + IMP + Pi in the extracellular. (No2), encoded by CANT1.
- 7.2527e-08 prot_O75356 + pmet_HMR_4342 -> H+ + IMP + Pi in the extracellular. (No3), encoded by ENTPD5.
- 1.1671e-06 prot_Q9Y227 + pmet_HMR_4342 -> H+ + IMP + Pi in the extracellular. (No4), encoded by ENTPD4.
- 1.1671e-06 prot_O75354 + pmet_HMR_4342 -> H+ + IMP + Pi in the extracellular. (No5), encoded by ENTPD6.
- ATP [mitochondria] + thymidine [mitochondria] + 9.8503e-07 prot_O00142 [extracellular] -> ADP [mitochondria] + dTMP [mitochondria] + H+ [mitochondria]. (No1), encoded by TK2.
- ATP [mitochondria] + deoxyguanosine [mitochondria] + 9.2593e-05 prot_Q16854 [extracellular] -> ADP [mitochondria] + dGMP [mitochondria] + H+ [mitochondria]. (No1), encoded by DGUOK.
- ATP [cytosol] + deoxyadenosine [cytosol] + 1.5432e-06 prot_P00813 [extracellular] -> ADP [cytosol] + dAMP [cytosol] + H+ [cytosol]. (No1), encoded by ADA.
- dAMP [cytosol] + dATP [cytosol] + 3.1584e-07 prot_Q9Y6K8 [extracellular] -> 2 dADP [cytosol]. (reversible) (No1), encoded by AK5.
- 2 dADP [cytosol] + 3.1584e-07 prot_Q9Y6K8 [extracellular] -> dAMP [cytosol] + dATP [cytosol]. (No1), encoded by AK5.
- 0.3 dATP + 0.2 dCTP + 0.2 dGTP + 0.3 dTTP -> pmet_HMR_7160 in the cytosol. (arm), encoded by (POLE4 and POLE3) or (POLD1 and POLD3 and POLD2 and POLD4) or (POLA2 and POLA1) or (POLA2 and POLD1 and POLD3 and POLE2 and POLA1 and POLD2 and POLE4 and POLE3 and POLD4 and POLE) or REV3L or POLQ or POLB or POLI or RFC5 or TENT4A or POLK or POLM or MYBBP1A or POLG or POLL or POLH or POLG2.
- pmet_HMR_7160 [cytosol] + 0.0067751 prot_Q9NR33 [extracellular] + 0.0067751 prot_Q9NRF9 [extracellular] -> DNA [cytosol] + PPi [cytosol]. (No1), encoded by POLE4 and POLE3.
- DNA + H2O -> pmet_HMR_7163 in the cytosol. (arm), encoded by (RAD1 and RAD9A) or ENSG00000164053 or TREX1.
- pmet_HMR_7163 [cytosol] + 0.0010643 prot_O60671 [extracellular] + 0.0010643 prot_Q99638 [extracellular] -> 0.3 dAMP [cytosol] + 0.2 dCMP [cytosol] + 0.2 dGMP [cytosol] + 0.3 dTMP [cytosol]. (No1), encoded by RAD1 and RAD9A.
- dCMP [cytosol] + H2O [cytosol] + 2.8935e-07 prot_P32321 [extracellular] -> dUMP [cytosol] + NH3 [cytosol]. (No1), encoded by DCTD.
- ATP [cytosol] + dUMP [cytosol] + 5.787e-05 prot_P23919 [extracellular] -> ADP [cytosol] + dUDP [cytosol]. (reversible) (No1), encoded by DTYMK.
- dUDP [cytosol] + H2O [cytosol] + 4.2735e-06 prot_P33316 [extracellular] -> dUMP [cytosol] + H+ [cytosol] + Pi [cytosol]. (No1), encoded by DUT.
- ADP [cytosol] + dUDP [cytosol] + 5.787e-05 prot_P23919 [extracellular] -> ATP [cytosol] + dUMP [cytosol]. (No1), encoded by DTYMK.
- dCMP [cytosol] + dGTP [cytosol] + 3.8052e-06 prot_P30085 [extracellular] -> dCDP [cytosol] + dGDP [cytosol]. (reversible) (No1), encoded by CMPK1.
- dCDP [cytosol] + H2O [cytosol] + 2.9869e-05 prot_Q9H773 [extracellular] -> dCMP [cytosol] + H+ [cytosol] + Pi [cytosol]. (No1), encoded by DCTPP1.
- dCMP [cytosol] + dCTP [cytosol] + 3.8052e-06 prot_P30085 [extracellular] -> 2 dCDP [cytosol]. (reversible) (No1), encoded by CMPK1.
- dCDP [cytosol] + UDP [cytosol] + 1.4775e-06 prot_P30085 [extracellular] -> dCTP [cytosol] + UMP [cytosol]. (No1), encoded by CMPK1.
- dCTP [cytosol] + UMP [cytosol] + 1.4775e-06 prot_P30085 [extracellular] -> dCDP [cytosol] + UDP [cytosol]. (reversible) (No1), encoded by CMPK1.
- dCDP [cytosol] + dGDP [cytosol] + 1.4775e-06 prot_P30085 [extracellular] -> dCMP [cytosol] + dGTP [cytosol]. (No1), encoded by CMPK1.
- dATP [cytosol] + dCMP [cytosol] + 3.8052e-06 prot_P30085 [extracellular] -> dADP [cytosol] + dCDP [cytosol]. (reversible) (No1), encoded by CMPK1.
- dADP [cytosol] + UDP [cytosol] + 1.4775e-06 prot_P30085 [extracellular] -> dATP [cytosol] + UMP [cytosol]. (No1), encoded by CMPK1.
- dATP [cytosol] + UMP [cytosol] + 1.4775e-06 prot_P30085 [extracellular] -> dADP [cytosol] + UDP [cytosol]. (reversible) (No1), encoded by CMPK1.
- dADP [cytosol] + dCDP [cytosol] + 1.4775e-06 prot_P30085 [extracellular] -> dATP [cytosol] + dCMP [cytosol]. (No1), encoded by CMPK1.
- CMP [cytosol] + dATP [cytosol] + 2.1368e-06 prot_P30085 [extracellular] -> CDP [cytosol] + dADP [cytosol]. (reversible) (No1), encoded by CMPK1.
- CDP [cytosol] + GDP [cytosol] + 7.3099e-06 prot_P30085 [extracellular] -> CMP [cytosol] + GTP [cytosol]. (No1), encoded by CMPK1.
- ADP [cytosol] + CDP [cytosol] + 1.4775e-06 prot_P30085 [extracellular] -> ATP [cytosol] + CMP [cytosol]. (No1), encoded by CMPK1.
- 0.18 ADP + 0.3 CDP + 0.34 GDP + 0.18 UDP -> pmet_HMR_7162 in the cytosol. (arm), encoded by (POLR3G or POLR3GL) and (PAPOLA or PAPOLG or TENT2) and (TUT7 or TUT4 or TUT1) and (ENSG00000181222 or ENSG00000284832) and (POLR3E or ENSG00000284282) and (POLR1H or ENSG00000206502 or ENSG00000224859 or ENSG00000233795 or ENSG00000235176 or ENSG00000235443 or ENSG00000236808 or ENSG00000236949) and POLR2J and POLR3B and POLR2B and POLR1A and POLR2E and POLRMT and POLR2F and POLR3H and POLR2C and POLR2I and MTPAP and POLR1B and POLR3F and POLR1E and POLR2D and POLR2K and POLR3A and POLR3K and POLR2H and POLR2G and POLR3D and POLR1C and POLR2L and POLR3C and ENSG00000186184.
- 0.0015432 prot_O15318 [extracellular] + pmet_HMR_7162 [cytosol] -> Pi [cytosol] + RNA [cytosol]. (No1), encoded by POLR3G.
- H2O + RNA -> pmet_HMR_7164 in the cytosol. (arm), encoded by (RAD1 and RAD9A) or ENSG00000164053 or TREX1.
- 0.0010643 prot_O60671 [extracellular] + 0.0010643 prot_Q99638 [extracellular] + pmet_HMR_7164 [cytosol] -> 0.18 AMP [cytosol] + 0.3 CMP [cytosol] + 0.34 GMP [cytosol] + 0.18 UMP [cytosol]. (No1), encoded by RAD1 and RAD9A.
- CTP [cytosol] + UMP [cytosol] + 1.4775e-06 prot_P30085 [extracellular] -> CDP [cytosol] + UDP [cytosol]. (reversible) (No1), encoded by CMPK1.
- CDP [cytosol] + UDP [cytosol] + 1.4775e-06 prot_P30085 [extracellular] -> CTP [cytosol] + UMP [cytosol]. (No1), encoded by CMPK1.
- 0.18 ATP + 0.3 CTP + 0.34 GTP + 0.18 UTP -> pmet_HMR_7161 in the cytosol. (arm), encoded by (POLR3G or POLR3GL) and (PAPOLA or PAPOLG or TENT2) and (TUT7 or TUT4 or TUT1) and (ENSG00000181222 or ENSG00000284832) and (POLR3E or ENSG00000284282) and (POLR1H or ENSG00000206502 or ENSG00000224859 or ENSG00000233795 or ENSG00000235176 or ENSG00000235443 or ENSG00000236808 or ENSG00000236949) and POLR2J and POLR3B and POLR2B and POLR1A and POLR2E and POLRMT and POLR2F and POLR3H and POLR2C and POLR2I and MTPAP and POLR1B and POLR3F and POLR1E and POLR2D and POLR2K and POLR3A and POLR3K and POLR2H and POLR2G and POLR3D and POLR1C and POLR2L and POLR3C and ENSG00000186184.
- pmet_HMR_7161 [cytosol] + 9.2764e-07 prot_O15318 [extracellular] -> PPi [cytosol] + RNA [cytosol]. (No1), encoded by POLR3G.
- pmet_HMR_7161 [cytosol] + 0.00051546 prot_P51003 [extracellular] + 0.00051546 prot_Q9BT43 [extracellular] -> PPi [cytosol] + RNA [cytosol]. (No2), encoded by POLR3GL and PAPOLA.
- pmet_HMR_7161 [cytosol] + 0.00051546 prot_Q9BWT3 [extracellular] -> PPi [cytosol] + RNA [cytosol]. (No3), encoded by PAPOLG.
- pmet_HMR_7161 [cytosol] + 0.00051546 prot_Q5VYS8 [extracellular] + 0.00051546 prot_Q6PIY7 [extracellular] -> PPi [cytosol] + RNA [cytosol]. (No4), encoded by TENT2 and TUT7.
- pmet_HMR_7161 [cytosol] + 0.091174 prot_Q5TAX3 [extracellular] -> PPi [cytosol] + RNA [cytosol]. (No5), encoded by TUT4.
- pmet_HMR_7161 [cytosol] + 9.2764e-07 prot_P24928 [extracellular] + 9.2764e-07 prot_Q9H6E5 [extracellular] -> PPi [cytosol] + RNA [cytosol]. (No6), encoded by TUT1 and ENSG00000181222.
- pmet_HMR_7161 [cytosol] + 9.2764e-07 prot_Q9NVU0 [extracellular] -> PPi [cytosol] + RNA [cytosol]. (No7), encoded by POLR3E.
- pmet_HMR_7161 [cytosol] + 9.2764e-07 prot_Q9P1U0 [extracellular] -> PPi [cytosol] + RNA [cytosol]. (No8), encoded by POLR1H.
- 9.2764e-07 prot_Q9Y535 [extracellular] + pmet_HMR_7161 [cytosol] + 9.2764e-07 prot_O00411 [extracellular] + 9.2764e-07 prot_O14802 [extracellular] + 9.2764e-07 prot_O15160 [extracellular] + 9.2764e-07 prot_O15514 [extracellular] + 9.2764e-07 prot_O95602 [extracellular] + 9.2764e-07 prot_P05423 [extracellular] + 9.2764e-07 prot_P19387 [extracellular] + 9.2764e-07 prot_P19388 [extracellular] + 9.2764e-07 prot_P30876 [extracellular] + 9.2764e-07 prot_P36954 [extracellular] + 9.2764e-07 prot_P52434 [extracellular] + 9.2764e-07 prot_P52435 [extracellular] + 9.2764e-07 prot_P53803 [extracellular] + 9.2764e-07 prot_P61218 [extracellular] + 9.2764e-07 prot_P62487 [extracellular] + 9.2764e-07 prot_P62875 [extracellular] + 9.2764e-07 prot_Q9BUI4 [extracellular] + 9.2764e-07 prot_Q9GZS1 [extracellular] + 9.2764e-07 prot_Q9H1D9 [extracellular] + 9.2764e-07 prot_Q9H9Y6 [extracellular] + 9.2764e-07 prot_Q9NVV4 [extracellular] + 9.2764e-07 prot_Q9NW08 [extracellular] + 9.2764e-07 prot_Q9Y2Y1 [extracellular] -> PPi [cytosol] + RNA [cytosol]. (No9), no gene assigned.
- CTP [cytosol] + dCMP [cytosol] + 3.8052e-06 prot_P30085 [extracellular] -> CDP [cytosol] + dCDP [cytosol]. (reversible) (No1), encoded by CMPK1.
- CDP [cytosol] + dGDP [cytosol] + 1.4775e-06 prot_P30085 [extracellular] -> CMP [cytosol] + dGTP [cytosol]. (No1), encoded by CMPK1.
- dGTP [cytosol] + UMP [cytosol] + 1.4775e-06 prot_P30085 [extracellular] -> dGDP [cytosol] + UDP [cytosol]. (reversible) (No1), encoded by CMPK1.
- dGDP [cytosol] + UDP [cytosol] + 1.4775e-06 prot_P30085 [extracellular] -> dGTP [cytosol] + UMP [cytosol]. (No1), encoded by CMPK1.
- CMP [cytosol] + dGTP [cytosol] + 2.1368e-06 prot_P30085 [extracellular] -> CDP [cytosol] + dGDP [cytosol]. (reversible) (No1), encoded by CMPK1.
- CDP [cytosol] + dCDP [cytosol] + 1.4775e-06 prot_P30085 [extracellular] -> CTP [cytosol] + dCMP [cytosol]. (No1), encoded by CMPK1.
- CMP [cytosol] + CTP [cytosol] + 2.1368e-06 prot_P30085 [extracellular] -> 2 CDP [cytosol]. (reversible) (No1), encoded by CMPK1.
- 2 CDP [cytosol] + 1.4775e-06 prot_P30085 [extracellular] -> CMP [cytosol] + CTP [cytosol]. (No1), encoded by CMPK1.
- CDP [cytosol] + UDP [cytosol] + 1.4775e-06 prot_P30085 [extracellular] -> CMP [cytosol] + UTP [cytosol]. (No1), encoded by CMPK1.
- UMP [cytosol] + UTP [cytosol] + 1.4775e-06 prot_P30085 [extracellular] -> 2 UDP [cytosol]. (reversible) (No1), encoded by CMPK1.
- dCMP [cytosol] + UTP [cytosol] + 3.8052e-06 prot_P30085 [extracellular] -> dCDP [cytosol] + UDP [cytosol]. (reversible) (No1), encoded by CMPK1.
- 2 dCDP [cytosol] + 1.4775e-06 prot_P30085 [extracellular] -> dCMP [cytosol] + dCTP [cytosol]. (No1), encoded by CMPK1.
- dCMP [cytosol] + GTP [cytosol] + 5.623e-06 prot_Q9Y6K8 [extracellular] -> dCDP [cytosol] + GDP [cytosol]. (reversible) (No1), encoded by AK5.
- dCDP [cytosol] + UDP [cytosol] + 1.4775e-06 prot_P30085 [extracellular] -> dCMP [cytosol] + UTP [cytosol]. (No1), encoded by CMPK1.
- CMP [cytosol] + UTP [cytosol] + 2.1368e-06 prot_P30085 [extracellular] -> CDP [cytosol] + UDP [cytosol]. (reversible) (No1), encoded by CMPK1.
- CDP [cytosol] + dADP [cytosol] + 1.4775e-06 prot_P30085 [extracellular] -> CMP [cytosol] + dATP [cytosol]. (No1), encoded by CMPK1.
- CDP [cytosol] + dCDP [cytosol] + 1.4775e-06 prot_P30085 [extracellular] -> CMP [cytosol] + dCTP [cytosol]. (No1), encoded by CMPK1.
- CMP [cytosol] + dCTP [cytosol] + 2.1368e-06 prot_P30085 [extracellular] -> CDP [cytosol] + dCDP [cytosol]. (reversible) (No1), encoded by CMPK1.
- dCDP [cytosol] + GDP [cytosol] + 7.3099e-06 prot_Q9Y6K8 [extracellular] -> dCMP [cytosol] + GTP [cytosol]. (No1), encoded by AK5.
- GTP [cytosol] + UMP [cytosol] + 1.4775e-06 prot_P30085 [extracellular] -> GDP [cytosol] + UDP [cytosol]. (reversible) (No1), encoded by CMPK1.
- 0.0010643 prot_Q8WXE1 [extracellular] + pmet_HMR_7164 [cytosol] -> 0.18 AMP [cytosol] + 0.3 CMP [cytosol] + 0.34 GMP [cytosol] + 0.18 UMP [cytosol]. (No2), encoded by ENSG00000164053.
- 0.0010643 prot_Q9NSU2 [extracellular] + pmet_HMR_7164 [cytosol] -> 0.18 AMP [cytosol] + 0.3 CMP [cytosol] + 0.34 GMP [cytosol] + 0.18 UMP [cytosol]. (No3), encoded by TREX1.
- 0.0015432 prot_P51003 [extracellular] + 0.0015432 prot_Q9BT43 [extracellular] + pmet_HMR_7162 [cytosol] -> Pi [cytosol] + RNA [cytosol]. (No2), encoded by POLR3GL and PAPOLA.
- 0.0015432 prot_Q9BWT3 [extracellular] + pmet_HMR_7162 [cytosol] -> Pi [cytosol] + RNA [cytosol]. (No3), encoded by PAPOLG.
- 0.0015432 prot_Q5VYS8 [extracellular] + 0.0015432 prot_Q6PIY7 [extracellular] + pmet_HMR_7162 [cytosol] -> Pi [cytosol] + RNA [cytosol]. (No4), encoded by TENT2 and TUT7.
- 0.30391 prot_Q5TAX3 [extracellular] + pmet_HMR_7162 [cytosol] -> Pi [cytosol] + RNA [cytosol]. (No5), encoded by TUT4.
- 0.0015432 prot_P24928 [extracellular] + 0.0015432 prot_Q9H6E5 [extracellular] + pmet_HMR_7162 [cytosol] -> Pi [cytosol] + RNA [cytosol]. (No6), encoded by TUT1 and ENSG00000181222.
- 0.0015432 prot_Q9NVU0 [extracellular] + pmet_HMR_7162 [cytosol] -> Pi [cytosol] + RNA [cytosol]. (No7), encoded by POLR3E.
- 0.0015432 prot_Q9P1U0 [extracellular] + pmet_HMR_7162 [cytosol] -> Pi [cytosol] + RNA [cytosol]. (No8), encoded by POLR1H.
- 0.0015432 prot_Q9Y535 [extracellular] + 0.0015432 prot_O00411 [extracellular] + 0.0015432 prot_O14802 [extracellular] + 0.0015432 prot_O15160 [extracellular] + 0.0015432 prot_O15514 [extracellular] + 0.0015432 prot_O95602 [extracellular] + 0.0015432 prot_P05423 [extracellular] + 0.0015432 prot_P19387 [extracellular] + 0.0015432 prot_P19388 [extracellular] + 0.0015432 prot_P30876 [extracellular] + 0.0015432 prot_P36954 [extracellular] + 0.0015432 prot_P52434 [extracellular] + 0.0015432 prot_P52435 [extracellular] + 0.0015432 prot_P53803 [extracellular] + 0.0015432 prot_P61218 [extracellular] + 0.0015432 prot_P62487 [extracellular] + 0.0015432 prot_P62875 [extracellular] + 0.0015432 prot_Q9BUI4 [extracellular] + 0.0015432 prot_Q9GZS1 [extracellular] + 0.0015432 prot_Q9H1D9 [extracellular] + 0.0015432 prot_Q9H9Y6 [extracellular] + 0.0015432 prot_Q9NVV4 [extracellular] + 0.0015432 prot_Q9NW08 [extracellular] + 0.0015432 prot_Q9Y2Y1 [extracellular] + pmet_HMR_7162 [cytosol] -> Pi [cytosol] + RNA [cytosol]. (No9), no gene assigned.
- pmet_HMR_7163 [cytosol] + 0.0010643 prot_Q8WXE1 [extracellular] -> 0.3 dAMP [cytosol] + 0.2 dCMP [cytosol] + 0.2 dGMP [cytosol] + 0.3 dTMP [cytosol]. (No2), encoded by ENSG00000164053.
- pmet_HMR_7163 [cytosol] + 0.0010643 prot_Q9NSU2 [extracellular] -> 0.3 dAMP [cytosol] + 0.2 dCMP [cytosol] + 0.2 dGMP [cytosol] + 0.3 dTMP [cytosol]. (No3), encoded by TREX1.
- pmet_HMR_7160 [cytosol] + 0.0067751 prot_P28340 [extracellular] + 0.0067751 prot_P49005 [extracellular] + 0.0067751 prot_Q15054 [extracellular] + 0.0067751 prot_Q9HCU8 [extracellular] -> DNA [cytosol] + PPi [cytosol]. (No2), encoded by POLD1 and POLD3 and POLD2 and POLD4.
- pmet_HMR_7160 [cytosol] + 0.0067751 prot_P09884 [extracellular] + 0.0067751 prot_Q14181 [extracellular] -> DNA [cytosol] + PPi [cytosol]. (No3), encoded by POLA2 and POLA1.
- pmet_HMR_7160 [cytosol] + 0.0067751 prot_Q9NR33 [extracellular] + 0.0067751 prot_Q9NRF9 [extracellular] + 0.0067751 prot_P28340 [extracellular] + 0.0067751 prot_P49005 [extracellular] + 0.0067751 prot_Q15054 [extracellular] + 0.0067751 prot_Q9HCU8 [extracellular] + 0.0067751 prot_P09884 [extracellular] + 0.0067751 prot_Q14181 [extracellular] + 0.0067751 prot_P56282 [extracellular] + 0.0067751 prot_Q07864 [extracellular] -> DNA [cytosol] + PPi [cytosol]. (No4), encoded by POLA2 and POLD1 and POLD3 and POLE2 and POLA1 and POLD2 and POLE4 and POLE3 and POLD4 and POLE.
- pmet_HMR_7160 [cytosol] + 0.0067751 prot_O60673 [extracellular] -> DNA [cytosol] + PPi [cytosol]. (No5), encoded by REV3L.
- pmet_HMR_7160 [cytosol] + 0.0067751 prot_O75417 [extracellular] -> DNA [cytosol] + PPi [cytosol]. (No6), encoded by POLQ.
- pmet_HMR_7160 [cytosol] + 0.0067751 prot_P06746 [extracellular] -> DNA [cytosol] + PPi [cytosol]. (No7), encoded by POLB.
- pmet_HMR_7160 [cytosol] + 0.0067751 prot_Q9UNA4 [extracellular] -> DNA [cytosol] + PPi [cytosol]. (No8), encoded by POLI.
- pmet_HMR_7160 [cytosol] + 0.0067751 prot_P40937 [extracellular] -> DNA [cytosol] + PPi [cytosol]. (No9), encoded by RFC5.
- pmet_HMR_7160 [cytosol] + 0.0015432 prot_Q5XG87 [extracellular] -> DNA [cytosol] + PPi [cytosol]. (No10), encoded by TENT4A.
- pmet_HMR_7160 [cytosol] + 0.0067751 prot_Q9UBT6 [extracellular] -> DNA [cytosol] + PPi [cytosol]. (No11), encoded by POLK.
- pmet_HMR_7160 [cytosol] + 0.0067751 prot_Q9NP87 [extracellular] -> DNA [cytosol] + PPi [cytosol]. (No12), encoded by POLM.
- pmet_HMR_7160 [cytosol] + 0.0067751 prot_Q9BQG0 [extracellular] -> DNA [cytosol] + PPi [cytosol]. (No13), encoded by MYBBP1A.
- pmet_HMR_7160 [cytosol] + 0.0067751 prot_P54098 [extracellular] -> DNA [cytosol] + PPi [cytosol]. (No14), encoded by POLG.
- pmet_HMR_7160 [cytosol] + 0.0067751 prot_Q9UGP5 [extracellular] -> DNA [cytosol] + PPi [cytosol]. (No15), encoded by POLL.
- pmet_HMR_7160 [cytosol] + 0.0067751 prot_Q9Y253 [extracellular] -> DNA [cytosol] + PPi [cytosol]. (No16), encoded by POLH.
- pmet_HMR_7160 [cytosol] + 0.0067751 prot_Q9UHN1 [extracellular] -> DNA [cytosol] + PPi [cytosol]. (No17), encoded by POLG2.
- 10-formyl-THF [cytosol] + GAR [cytosol] + 3.7037e-05 prot_P22102 [extracellular] -> H+ [cytosol] + N-formyl-GAR [cytosol] + THF [cytosol]. (No1), encoded by GART.
- AMP + H2O -> pmet_HMR_7713 in the lysosome. (arm), encoded by NT5C2 or NT5C3A or NT5C or NT5E or NT5C3B or NT5M.
- 9.6117e-07 prot_P49902 [extracellular] + pmet_HMR_7713 [lysosome] -> adenosine [lysosome] + Pi [lysosome]. (No1), encoded by NT5C2.
- 9.6117e-07 prot_Q9H0P0 [extracellular] + pmet_HMR_7713 [lysosome] -> adenosine [lysosome] + Pi [lysosome]. (No2), encoded by NT5C3A.
- 5.5556e-06 prot_Q8TCD5 [extracellular] + pmet_HMR_7713 [lysosome] -> adenosine [lysosome] + Pi [lysosome]. (No3), encoded by NT5C.
- 9.6117e-07 prot_P21589 [extracellular] + pmet_HMR_7713 [lysosome] -> adenosine [lysosome] + Pi [lysosome]. (No4), encoded by NT5E.
- 9.6117e-07 prot_Q969T7 [extracellular] + pmet_HMR_7713 [lysosome] -> adenosine [lysosome] + Pi [lysosome]. (No5), encoded by NT5C3B.
- 5.5556e-06 prot_Q9NPB1 [extracellular] + pmet_HMR_7713 [lysosome] -> adenosine [lysosome] + Pi [lysosome]. (No6), encoded by NT5M.
- H2O + UMP -> pmet_HMR_7716 in the lysosome. (arm), encoded by NT5C2 or NT5C3A or NT5C or NT5E or NT5C3B or NT5M.
- 9.6117e-07 prot_P49902 [extracellular] + pmet_HMR_7716 [lysosome] -> Pi [lysosome] + uridine [lysosome]. (No1), encoded by NT5C2.
- 9.6117e-07 prot_Q9H0P0 [extracellular] + pmet_HMR_7716 [lysosome] -> Pi [lysosome] + uridine [lysosome]. (No2), encoded by NT5C3A.
- 2.8607e-07 prot_Q8TCD5 [extracellular] + pmet_HMR_7716 [lysosome] -> Pi [lysosome] + uridine [lysosome]. (No3), encoded by NT5C.
- 9.6117e-07 prot_P21589 [extracellular] + pmet_HMR_7716 [lysosome] -> Pi [lysosome] + uridine [lysosome]. (No4), encoded by NT5E.
- 9.6117e-07 prot_Q969T7 [extracellular] + pmet_HMR_7716 [lysosome] -> Pi [lysosome] + uridine [lysosome]. (No5), encoded by NT5C3B.
- 2.8607e-07 prot_Q9NPB1 [extracellular] + pmet_HMR_7716 [lysosome] -> Pi [lysosome] + uridine [lysosome]. (No6), encoded by NT5M.
- CMP + H2O -> pmet_HMR_7721 in the lysosome. (arm), encoded by NT5C2 or NT5C3A or NT5C or NT5E or NT5C3B or NT5M.
- 9.6117e-07 prot_P49902 [extracellular] + pmet_HMR_7721 [lysosome] -> cytidine [lysosome] + Pi [lysosome]. (No1), encoded by NT5C2.
- 9.6117e-07 prot_Q9H0P0 [extracellular] + pmet_HMR_7721 [lysosome] -> cytidine [lysosome] + Pi [lysosome]. (No2), encoded by NT5C3A.
- 2.8607e-07 prot_Q8TCD5 [extracellular] + pmet_HMR_7721 [lysosome] -> cytidine [lysosome] + Pi [lysosome]. (No3), encoded by NT5C.
- 9.6117e-07 prot_P21589 [extracellular] + pmet_HMR_7721 [lysosome] -> cytidine [lysosome] + Pi [lysosome]. (No4), encoded by NT5E.
- 9.6117e-07 prot_Q969T7 [extracellular] + pmet_HMR_7721 [lysosome] -> cytidine [lysosome] + Pi [lysosome]. (No5), encoded by NT5C3B.
- 2.8607e-07 prot_Q9NPB1 [extracellular] + pmet_HMR_7721 [lysosome] -> cytidine [lysosome] + Pi [lysosome]. (No6), encoded by NT5M.
- dTMP + H2O -> pmet_HMR_7725 in the lysosome. (arm), encoded by NT5C2 or NT5C3A or NT5C or NT5E or NT5C3B or NT5M.
- 9.6117e-07 prot_P49902 [extracellular] + pmet_HMR_7725 [lysosome] -> Pi [lysosome] + thymidine [lysosome]. (No1), encoded by NT5C2.
- 9.6117e-07 prot_Q9H0P0 [extracellular] + pmet_HMR_7725 [lysosome] -> Pi [lysosome] + thymidine [lysosome]. (No2), encoded by NT5C3A.
- 4.5687e-05 prot_Q8TCD5 [extracellular] + pmet_HMR_7725 [lysosome] -> Pi [lysosome] + thymidine [lysosome]. (No3), encoded by NT5C.
- 9.6117e-07 prot_P21589 [extracellular] + pmet_HMR_7725 [lysosome] -> Pi [lysosome] + thymidine [lysosome]. (No4), encoded by NT5E.
- 9.6117e-07 prot_Q969T7 [extracellular] + pmet_HMR_7725 [lysosome] -> Pi [lysosome] + thymidine [lysosome]. (No5), encoded by NT5C3B.
- 4.5687e-05 prot_Q9NPB1 [extracellular] + pmet_HMR_7725 [lysosome] -> Pi [lysosome] + thymidine [lysosome]. (No6), encoded by NT5M.
- GMP + H2O -> pmet_HMR_7728 in the lysosome. (arm), encoded by NT5C2 or NT5C3A or NT5C or NT5E or NT5C3B or NT5M.
- 9.6117e-07 prot_P49902 [extracellular] + pmet_HMR_7728 [lysosome] -> guanosine [lysosome] + Pi [lysosome]. (No1), encoded by NT5C2.
- 9.6117e-07 prot_Q9H0P0 [extracellular] + pmet_HMR_7728 [lysosome] -> guanosine [lysosome] + Pi [lysosome]. (No2), encoded by NT5C3A.
- 2.8607e-07 prot_Q8TCD5 [extracellular] + pmet_HMR_7728 [lysosome] -> guanosine [lysosome] + Pi [lysosome]. (No3), encoded by NT5C.
- 9.6117e-07 prot_P21589 [extracellular] + pmet_HMR_7728 [lysosome] -> guanosine [lysosome] + Pi [lysosome]. (No4), encoded by NT5E.
- 9.6117e-07 prot_Q969T7 [extracellular] + pmet_HMR_7728 [lysosome] -> guanosine [lysosome] + Pi [lysosome]. (No5), encoded by NT5C3B.
- 2.8607e-07 prot_Q9NPB1 [extracellular] + pmet_HMR_7728 [lysosome] -> guanosine [lysosome] + Pi [lysosome]. (No6), encoded by NT5M.
- ADP [cytosol] + GDP [cytosol] + 3.5476e-07 prot_Q9Y6K8 [extracellular] -> AMP [cytosol] + GTP [cytosol]. (No1), encoded by AK5.
- ADP [mitochondria] + GDP [mitochondria] + 2.3742e-06 prot_Q9UIJ7 [extracellular] -> AMP [mitochondria] + GTP [mitochondria]. (No1), encoded by AK3.
- 2 UDP [cytosol] + 1.4775e-06 prot_P30085 [extracellular] -> UMP [cytosol] + UTP [cytosol]. (No1), encoded by CMPK1.
- 2 UDP [nucleus] + 1.4775e-06 prot_P30085 [extracellular] -> UMP [nucleus] + UTP [nucleus]. (No1), encoded by CMPK1.
- CTP [nucleus] + UMP [nucleus] + 1.4775e-06 prot_P30085 [extracellular] -> CDP [nucleus] + UDP [nucleus]. (reversible) (No1), encoded by CMPK1.
- CDP [nucleus] + UDP [nucleus] + 1.4775e-06 prot_P30085 [extracellular] -> CTP [nucleus] + UMP [nucleus]. (No1), encoded by CMPK1.
- ADP + CTP -> pmet_HMR_7885 in the nucleus. (arm), encoded by NME1-NME2 or NME1 or NME2.
- 1.213e-06 prot_P15531 [extracellular] + pmet_HMR_7885 [nucleus] -> ATP [nucleus] + CDP [nucleus]. (No1), encoded by NME1.
- CDP [nucleus] + dGDP [nucleus] + 1.4775e-06 prot_P30085 [extracellular] -> CMP [nucleus] + dGTP [nucleus]. (No1), encoded by CMPK1.
- ADP + dGTP -> pmet_HMR_7888 in the nucleus. (arm), encoded by NME1-NME2 or NME1 or NME2.
- 1.9841e-07 prot_P15531 [extracellular] + pmet_HMR_7888 [nucleus] -> ATP [nucleus] + dGDP [nucleus]. (No1), encoded by NME1.
- dGDP [nucleus] + UDP [nucleus] + 1.4775e-06 prot_P30085 [extracellular] -> dGTP [nucleus] + UMP [nucleus]. (No1), encoded by CMPK1.
- dGTP [nucleus] + UMP [nucleus] + 1.4775e-06 prot_P30085 [extracellular] -> dGDP [nucleus] + UDP [nucleus]. (reversible) (No1), encoded by CMPK1.
- dCDP [nucleus] + dGDP [nucleus] + 1.4775e-06 prot_P30085 [extracellular] -> dCMP [nucleus] + dGTP [nucleus]. (No1), encoded by CMPK1.
- ADP [nucleus] + dCMP [nucleus] + H+ [nucleus] + 8.5208e-05 prot_P27707 [extracellular] -> ATP [nucleus] + deoxycytidine [nucleus]. (No1), encoded by DCK.
- ATP [nucleus] + deoxycytidine [nucleus] + 0.00069444 prot_P27707 [extracellular] -> ADP [nucleus] + dCMP [nucleus] + H+ [nucleus]. (reversible) (No1), encoded by DCK.
- dCMP [nucleus] + H+ [nucleus] + UDP [nucleus] + 8.5208e-05 prot_P27707 [extracellular] -> deoxycytidine [nucleus] + UTP [nucleus]. (No1), encoded by DCK.
- deoxycytidine [nucleus] + UTP [nucleus] + 0.0015518 prot_P27707 [extracellular] -> dCMP [nucleus] + H+ [nucleus] + UDP [nucleus]. (reversible) (No1), encoded by DCK.
- dCMP [nucleus] + dGTP [nucleus] + 3.8052e-06 prot_P30085 [extracellular] -> dCDP [nucleus] + dGDP [nucleus]. (reversible) (No1), encoded by CMPK1.
- dCDP [nucleus] + UDP [nucleus] + 1.4775e-06 prot_P30085 [extracellular] -> dCTP [nucleus] + UMP [nucleus]. (No1), encoded by CMPK1.
- ADP + dCTP -> pmet_HMR_7891 in the nucleus. (arm), encoded by NME1-NME2 or NME1 or NME2.
- 1.9841e-07 prot_P15531 [extracellular] + pmet_HMR_7891 [nucleus] -> ATP [nucleus] + dCDP [nucleus]. (No1), encoded by NME1.
- 2 dCDP [nucleus] + 1.4775e-06 prot_P30085 [extracellular] -> dCMP [nucleus] + dCTP [nucleus]. (No1), encoded by CMPK1.
- dCMP [nucleus] + dCTP [nucleus] + 3.8052e-06 prot_P30085 [extracellular] -> 2 dCDP [nucleus]. (reversible) (No1), encoded by CMPK1.
- dADP [nucleus] + dCDP [nucleus] + 1.4775e-06 prot_P30085 [extracellular] -> dATP [nucleus] + dCMP [nucleus]. (No1), encoded by CMPK1.
- ADP + dATP -> pmet_HMR_7892 in the nucleus. (arm), encoded by NME1-NME2 or NME1 or NME2.
- 1.9841e-07 prot_P15531 [extracellular] + pmet_HMR_7892 [nucleus] -> ATP [nucleus] + dADP [nucleus]. (No1), encoded by NME1.
- dADP [nucleus] + UDP [nucleus] + 1.4775e-06 prot_P30085 [extracellular] -> dATP [nucleus] + UMP [nucleus]. (No1), encoded by CMPK1.
- dATP [nucleus] + UMP [nucleus] + 1.4775e-06 prot_P30085 [extracellular] -> dADP [nucleus] + UDP [nucleus]. (reversible) (No1), encoded by CMPK1.
- CDP [nucleus] + dADP [nucleus] + 1.4775e-06 prot_P30085 [extracellular] -> CMP [nucleus] + dATP [nucleus]. (No1), encoded by CMPK1.
- dATP [nucleus] + dCMP [nucleus] + 3.8052e-06 prot_P30085 [extracellular] -> dADP [nucleus] + dCDP [nucleus]. (reversible) (No1), encoded by CMPK1.
- ATP + dADP -> pmet_HMR_7892_REV in the nucleus. (reversible) (arm), encoded by NME1-NME2 or NME1 or NME2.
- 1.0522e-06 prot_P15531 [extracellular] + pmet_HMR_7892_REV [nucleus] -> ADP [nucleus] + dATP [nucleus]. (reversible) (No1), encoded by NME1.
- CMP [nucleus] + dATP [nucleus] + 2.1368e-06 prot_P30085 [extracellular] -> CDP [nucleus] + dADP [nucleus]. (reversible) (No1), encoded by CMPK1.
- ADP [nucleus] + CDP [nucleus] + 1.4775e-06 prot_P30085 [extracellular] -> ATP [nucleus] + CMP [nucleus]. (No1), encoded by CMPK1.
- CDP [nucleus] + dCDP [nucleus] + 1.4775e-06 prot_P30085 [extracellular] -> CTP [nucleus] + dCMP [nucleus]. (No1), encoded by CMPK1.
- CTP [nucleus] + dCMP [nucleus] + 3.8052e-06 prot_P30085 [extracellular] -> CDP [nucleus] + dCDP [nucleus]. (reversible) (No1), encoded by CMPK1.
- CDP [nucleus] + GDP [nucleus] + 7.3099e-06 prot_P30085 [extracellular] -> CMP [nucleus] + GTP [nucleus]. (No1), encoded by CMPK1.
- 2 CDP [nucleus] + 1.4775e-06 prot_P30085 [extracellular] -> CMP [nucleus] + CTP [nucleus]. (No1), encoded by CMPK1.
- CMP [nucleus] + CTP [nucleus] + 2.1368e-06 prot_P30085 [extracellular] -> 2 CDP [nucleus]. (reversible) (No1), encoded by CMPK1.
- CDP [nucleus] + UDP [nucleus] + 1.4775e-06 prot_P30085 [extracellular] -> CMP [nucleus] + UTP [nucleus]. (No1), encoded by CMPK1.
- ADP + UTP -> pmet_HMR_7884 in the nucleus. (arm), encoded by NME1-NME2 or NME1 or NME2.
- 1.9841e-07 prot_P15531 [extracellular] + pmet_HMR_7884 [nucleus] -> ATP [nucleus] + UDP [nucleus]. (No1), encoded by NME1.
- 1.9841e-07 prot_P22392 [extracellular] + pmet_HMR_7884 [nucleus] -> ATP [nucleus] + UDP [nucleus]. (No2), encoded by NME2.
- UMP [nucleus] + UTP [nucleus] + 1.4775e-06 prot_P30085 [extracellular] -> 2 UDP [nucleus]. (reversible) (No1), encoded by CMPK1.
- dCMP [nucleus] + UTP [nucleus] + 3.8052e-06 prot_P30085 [extracellular] -> dCDP [nucleus] + UDP [nucleus]. (reversible) (No1), encoded by CMPK1.
- dCDP [nucleus] + UDP [nucleus] + 1.4775e-06 prot_P30085 [extracellular] -> dCMP [nucleus] + UTP [nucleus]. (No1), encoded by CMPK1.